One subsystem of AGORA2 Enterococcus faecalis B1385, a genome-scale metabolic model of Enterococcus faecalis B1385, version 2.01: 20 reactions and 16 genes.

- ATP + 2-deoxy-D-ribose => 2-deoxy-D-ribose 5-phosphate(2-) + ADP + proton in the cytosol. Deoxyribokinase (EC 2.7.1.15), encoded by QAM_RS05510. Rhea 30874; KEGG R02750; MetaNetX MNXR97781.
- 2-deoxy-D-ribose 5-phosphate(2-) <=> Acetaldehyde + Glyceraldehyde 3-phosphate in the cytosol. 2-Deoxy-D-ribose-5-phosphate acetaldehyde-lyase (EC 4.1.2.4), encoded by QAM_RS19430. MetaNetX MNXR50871.
- alpha-D-Ribose 5-phosphate + D-xylulose 5-phosphate(2-) <=> Glyceraldehyde 3-phosphate + Sedoheptulose 7-phosphate in the cytosol. Transketolase (EC 2.2.1.1), encoded by 1151212.3.1572_42.peg. MetaNetX MNXR104868.
- D-Erythrose 4-phosphate + D-xylulose 5-phosphate(2-) <=> D-Fructose 6-phosphate + Glyceraldehyde 3-phosphate in the cytosol. Transketolase (EC 2.2.1.1), encoded by 1151212.3.1572_42.peg. KEGG R01830; MetaNetX MNXR104869.
- ATP + Sedoheptulose 7-phosphate => ADP + proton + Sedoheptulose 1,7-bisphosphate in the cytosol. ATPSedoheptulose 7-phosphate 1-phosphotransferase (EC 2.7.1.11), encoded by QAM_RS14665. MetaNetX MNXR4174.
- Sedoheptulose 1,7-bisphosphate <=> Dihydroxyacetone phosphate + D-Erythrose 4-phosphate in the cytosol. Sedoheptulose 1,7-bisphosphate D-glyceraldehyde-3-phosphate-lyase (EC 4.1.2.13), encoded by QAM_RS13985. MetaNetX MNXR2186.
- 2-Deoxy-D-ribose 1-phosphate <=> 2-deoxy-D-ribose 5-phosphate(2-) in the cytosol. 2-Deoxy-D-Ribose 1-Phosphate 1, 5-Phosphomutase Ec:5.4.2.7, encoded by QAM_RS19470. MetaNetX MNXR4396.
- D-Glucose 6-phosphate + Nicotinamide adenine dinucleotide phosphate => 6-phospho-D-glucono-1,5-lactone + proton + Nicotinamide adenine dinucleotide phosphate - reduced in the cytosol. glucose 6-phosphate dehydrogenase, encoded by QAM_RS14870.
- 6-phospho-D-glucono-1,5-lactone + Water => 6-Phospho-D-gluconate + proton in the cytosol. 6-Phosphogluconolactonase (EC 3.1.1.31), encoded by 1151212.3.1252_32.peg. Rhea 12559; KEGG R02035; MetaNetX MNXR102539.
- 6-Phospho-D-gluconate => 2-Dehydro-3-deoxy-D-gluconate 6-phosphate + Water in the cytosol. 6-phosphogluconate dehydratase (EC 4.2.1.12), no gene assigned. MetaNetX MNXR1874.
- 2-Dehydro-3-deoxy-D-gluconate 6-phosphate => Glyceraldehyde 3-phosphate + Pyruvate in the cytosol. 2-dehydro-3-deoxy-phosphogluconate aldolase (EC 4.1.2.14), no gene assigned.
- 6-Phospho-D-gluconate + Nicotinamide adenine dinucleotide phosphate => Carbon dioxide + Nicotinamide adenine dinucleotide phosphate - reduced + D-ribulose 5-phosphate(2-) in the cytosol. Phosphogluconate Dehydrogenase (EC 1.1.1.351, 1.1.1.44), encoded by 1151212.3.132_18.peg or 1151212.3.2083_18.peg. Rhea 10119; KEGG R01528; MetaNetX MNXR100389.
- D-ribulose 5-phosphate(2-) <=> D-xylulose 5-phosphate(2-) in the cytosol. Ribulose 5-Phosphate 3-Epimerase (EC 5.1.3.1), encoded by QAM_RS04760. KEGG R01529; MetaNetX MNXR104083.
- alpha-D-Ribose 5-phosphate <=> D-ribulose 5-phosphate(2-) in the cytosol. Ribose-5-Phosphate Isomerase (EC 5.3.1.6), encoded by QAM_RS19520. MetaNetX MNXR104084.
- D-glucose [extracellular space] + Water [extracellular space] + Ubiquinone-8 [cytosol] => D-gluconate [extracellular space] + proton [extracellular space] + Ubiquinol-8 [cytosol]. Glucose dehydrogenase (ubiquinone-8 as acceptor), no gene assigned. MetaNetX MNXR94190.
- ATP + D-gluconate => 6-Phospho-D-gluconate + ADP + proton in the cytosol. gluconokinase (EC 2.7.1.12), encoded by QAM_RS04240. Rhea 19436; KEGG R01737; MetaNetX MNXR100390.
- alpha-D-Ribose 1-phosphate <=> alpha-D-Ribose 5-phosphate in the cytosol. Phosphopentomutase (EC 5.4.2.-, 5.4.2.2, 5.4.2.7), encoded by QAM_RS19470. MetaNetX MNXR103115.
- ATP + alpha-D-Ribose 5-phosphate <=> AMP + proton + 5-Phospho-alpha-D-ribose 1-diphosphate in the cytosol. Phosphoribosylpyrophosphate Synthetase (EC 2.7.6.1), encoded by QAM_RS09655 or QAM_RS04565. MetaNetX MNXR103215.
- ATP + D-ribose => ADP + proton + alpha-D-Ribose 5-phosphate in the cytosol. Ribokinase (EC 2.7.1.15), encoded by QAM_RS05510. MetaNetX MNXR103431.
- ATP + D-xylulose => ADP + proton + D-xylulose 5-phosphate(2-) in the cytosol. Xylulokinase (EC 2.7.1.17), encoded by QAM_RS17010. KEGG R01639; MetaNetX MNXR105255.

Subsystem: Pentose phosphate pathway